One subsystem of CS_bin_15_pep (JianfengLiu1/Biohydrogen_GEMs_iMeta), a genome-scale metabolic model of an organism or community that the file does not name: 5 reactions and 2 genes.
The model file names no subsystems; reactions are grouped by the subsystem or pathway that their identifiers have in BiGG, VMH, KEGG or MetaCyc, so a group may be only a fragment of its pathway.

1. Galactose-6-phosphate isomerase
   D-Galactose 6-phosphate <=> D-Tagatose 6-phosphate  (cytosol)

2. CT6PT
   CTP + D-Tagatose 6-phosphate => CDP + H+ + D-Tagatose 1,6-biphosphate  (cytosol)
   Genes: CS_bin_15_GM000189

3. UT6PT
   D-Tagatose 6-phosphate + UTP => H+ + D-Tagatose 1,6-biphosphate + UDP  (cytosol)
   Genes: CS_bin_15_GM000189

4. Aldose 1-epimerase (galactose), EC 5.1.3.3
   Beta D-Galactose => D-Galactose  (cytosol)
   Genes: CS_bin_15_GM000051

5. Galactose 1 phosphate uridylyltransferase, EC 2.7.7.10, 2.7.7.64
   Alpha-D-Galactose 1-phosphate + H+ + UTP <=> Diphosphate + UDPgalactose  (cytosol)

Genes: CS_bin_15_GM000189, CS_bin_15_GM000051

Subsystem: Galactose metabolism